AGORA2 Escherichia coli O104 H4 str H112180280: Glycerophospholipid metabolism (part 1 of 2)
Organism: Escherichia coli O104 H4 str H112180280
205 reactions and 76 genes.

reaction | equation | compartment | EC | gene rule | PMID
2-Acyl-1-(1-alkenyl)-sn-glycero-3-phosphate hydrolase | 2-Acyl-1-(1-Alkenyl)-Sn-Glycero-3-Phosphate + H2O <-> 1-Alkenyl-2-acylglycerol + 2 H+ + phosphate | cytosol | - | WP_001299673.1 | -
CDPcholine:1-alkenyl-2-acylglycerol cholinephosphotransferase | 1-Alkenyl-2-acylglycerol + CDPcholine <-> Choline plasmalogen + CMP + H+ | cytosol | - | WP_001297350.1 | -
Acetyl-CoA:1-alkyl-sn-glycero-3-phosphate 2-O-acetyltransferase | 1-alkyl-sn-glycerol 3-phosphate(1-) + Acetyl-CoA + H+ <-> 2-Acetyl-1-alkyl-sn-glycero-3-phosphate + CoA | cytosol | - | WP_000989416.1 or GQU_RS0212120 | -
14-methyl-hexa-decanoyl-ACP[acyl-carrier-protein] transferase | 14-methyl-hexa-decanoyl-ACP + CoA <-> acyl carrier protein + fa12coa,Anteiso-C17:0 CoA Anteisoheptadecanoyl-CoA | cytosol | 2.3.1.180 | WP_000191371.1 or GQU_RS0208240 | -
2-methylbutanoyl-CoA[acyl-carrier-protein] transferase | 2-methylbutanoyl-CoA(4-) + acyl carrier protein <-> 2-methylbutanoyl-ACP,2-methylbutyryl-ACP + CoA | cytosol | 2.3.1.180 | GQU_RS0208240 or WP_000191371.1 | -
12-methyl-tetra-decanoyl-ACP[acyl-carrier-protein] transferase | 12-methyl-tetra-decanoyl-ACP + CoA <-> acyl carrier protein + fa4coa,Anteiso-C15:0 CoA Anteisopentadecanoyl-CoA | cytosol | 2.3.1.180 | GQU_RS0208240 or WP_000191371.1 | -
2-methylpropionyl-CoA[acyl-carrier-protein] transferase | acyl carrier protein + isobutyryl-CoA(4-) <-> 2-methylpropionyl-ACP,isobutyryl-ACP + CoA | cytosol | 2.3.1.180 | WP_000191371.1 or GQU_RS0208240 | -
14-methyl-pentadecanoyl-ACP[acyl-carrier-protein] transferase | 14-methyl-pentadecanoyl-ACP + CoA <-> acyl carrier protein + fa6coa,Iso-C16:0 CoA Isohexadecanoyl-CoA | cytosol | 2.3.1.180 | WP_000191371.1 or GQU_RS0208240 | -
15-methyl-hexa-decanoyl-ACP[acyl-carrier-protein] transferase | 15-methyl-hexa-decanoyl-ACP + CoA <-> acyl carrier protein + fa11coa, Iso-C17:0 CoA Isoheptadecanoyl-CoA | cytosol | 2.3.1.180 | GQU_RS0208240 or WP_000191371.1 | -
13-methyl-tetra-decanoyl-ACP[acyl-carrier-protein] transferase | 13-methyl-tetra-decanoyl-ACP + CoA <-> acyl carrier protein + fa3coa,Iso-C15:0 CoA Isopentadecanoyl-CoA | cytosol | 2.3.1.180 | GQU_RS0208240 or WP_000191371.1 | -
12-methyl-tridecanoyl-ACP[acyl-carrier-protein] transferase | 12-methyl-tridecanoyl-ACP + CoA <-> acyl carrier protein + fa1coa,Iso-C14:0 CoA Isotetradecanoyl-CoA | cytosol | 2.3.1.180 | WP_000191371.1 or GQU_RS0208240 | -
3-methylbutanoyl-CoA[acyl-carrier-protein] transferase | acyl carrier protein + Isovaleryl-CoA <-> 3-methylbutanoyl-ACP,isovaleryl-ACP + CoA | cytosol | 2.3.1.180 | GQU_RS0208240 or WP_000191371.1 | -
hexadecanoyl-ACP[acyl-carrier-protein] transferase | CoA + Palmitoyl-ACP (n-C16:0ACP) <-> acyl carrier protein + Palmitoyl-CoA (n-C16:0CoA) | cytosol | 2.3.1.180 | WP_000191371.1 or GQU_RS0208240 | -
stearyl-ACP[acyl-carrier-protein] transferase | CoA + Octadecanoyl-ACP (n-C18:0ACP) <-> acyl carrier protein + Stearoyl-CoA (n-C18:0CoA) | cytosol | 2.3.1.180 | WP_000191371.1 or GQU_RS0208240 | -
tetradecanoyl-ACP[acyl-carrier-protein] transferase | CoA + Myristoyl-ACP (n-C14:0ACP) <-> acyl carrier protein + Tetradecanoyl-CoA (n-C14:0CoA) | cytosol | 2.3.1.180 | WP_000191371.1 or GQU_RS0208240 | -
myristoyl-1-acylglycerol-3-phosphate O-acyltransferase | 1-tetradecanoyl-sn-glycerol 3-phosphate + Tetradecanoyl-CoA (n-C14:0CoA) -> CoA + 1,2-ditetradecanoyl-sn-glycerol 3-phosphate | cytosol | 2.3.1.51 | GQU_RS0219490 or WP_000965703.1 | -
CDP-diacylglycerol synthetase (n-C14:0) | CTP + H+ + 1,2-ditetradecanoyl-sn-glycerol 3-phosphate -> CDP-1,2-ditetradecanoylglycerol + Diphosphate | cytosol | 2.7.7.41 | GQU_RS0209880 or WP_000922446.1 or GQU_RS0202440 | -
CDP-Diacylglycerol pyrophostatase (n-C14:0) | CDP-1,2-ditetradecanoylglycerol + H2O -> CMP + 2 H+ + 1,2-ditetradecanoyl-sn-glycerol 3-phosphate | cytosol | 3.6.1.26 | GQU_RS0224430 or WP_000708998.1 | -
Phosphatidylglycerol synthase (n-C14:0) | CDP-1,2-ditetradecanoylglycerol + Glycerol 3-phosphate -> CMP + H+ + Phosphatidylglycerophosphate (ditetradecanoyl, n-C14:0) | cytosol | 2.7.8.5 | WP_001160187.1 or GQU_RS0209875 or GQU_RS0213285 | -
phosphatidylglycerol phosphate phosphatase (n-C14:0) | H2O + Phosphatidylglycerophosphate (ditetradecanoyl, n-C14:0) -> Phosphatidylglycerol (ditetradecanoyl, n-C14:0) + phosphate | cytosol | 3.1.3.27 | (GQU_RS0203730 or WP_000154044.1) or (GQU_RS0209380 or WP_001256538.1) | -
myristoyl-cardiolipin synthase | 2 Phosphatidylglycerol (ditetradecanoyl, n-C14:0) <-> cardiolipin (tetratetradecanoyl, n-C14:0) + Glycerol | cytosol | 2.7.8.- | GQU_RS0205775 or GQU_RS0208920 | -
palmitoyl-cardiolipin synthase | 2 Phosphatidylglycerol (dihexadecanoyl, n-C16:0) <-> cardiolipin (tetrahexadecanoyl, n-C16:0) + Glycerol | cytosol | 2.7.8.- | GQU_RS0205775 or GQU_RS0208920 | -
stearoyl-cardiolipin synthase | 2 Phosphatidylglycerol (dioctadecanoyl, n-C18:0) <-> cardiolipin (tetraoctadecanoyl, n-C18:0) + Glycerol | cytosol | 2.7.8.- | GQU_RS0208920 or GQU_RS0205775 | -
anteisopentadecanoyl-cardiolipin synthase | 2 Phosphatidylglycerol (12-methyl-tetradecanoyl, anteiso-C15) <-> cardiolipin (12-methyl-tetradecanoyl, anteiso-C15) + Glycerol | cytosol | 2.7.8.- | GQU_RS0208920 or GQU_RS0205775 | -
anteisoheptadecanoyl-cardiolipin synthase | 2 Phosphatidylglycerol (14-methyl-hexadecanoyl, anteiso-C17) <-> cardiolipin (14-methyl-hexadecanoyl, anteiso-C17) + Glycerol | cytosol | 2.7.8.- | GQU_RS0205775 or GQU_RS0208920 | -
isotetradecanoyl-cardiolipin synthase | 2 Phosphatidylglycerol (12-methyltridecanoyl, iso-C14) <-> cardiolipin (12-methyl-tridecanoyl, iso-C14) + Glycerol | cytosol | 2.7.8.- | GQU_RS0208920 or GQU_RS0205775 | -
isopentadecanoyl-cardiolipin synthase | 2 Phosphatidylglycerol (13-methyltetradecanoyl, iso-C15) <-> cardiolipin (13-methyl-tetradecanoyl, iso-C15) + Glycerol | cytosol | 2.7.8.- | GQU_RS0205775 or GQU_RS0208920 | -
isohexadecanoyl-cardiolipin synthase | 2 Phosphatidylglycerol (14-methylpentadecanoyl, iso-C16) <-> cardiolipin (14-methyl-pentadecanoyl, iso-C16) + Glycerol | cytosol | 2.7.8.- | GQU_RS0208920 or GQU_RS0205775 | -
isoheptadecanoyl-cardiolipin synthase | 2 Phosphatidylglycerol (15-methyl-hexadecanoyl, iso-C17) <-> cardiolipin (15-methyl-hexadecanoyl, iso-C17) + Glycerol | cytosol | 2.7.8.- | GQU_RS0205775 or GQU_RS0208920 | -
Glycerol dehydrogenase | Glycerol + NAD+ -> glycerone + H+ + NADH | cytosol | 1.1.1.6 | (WP_000349589.1 or GQU_RS0204560 or GQU_RS0224590) or (GQU_RS0204560 or GQU_RS0224590 or WP_000349589.1) | -
Glycerol Kinase | ATP + Glycerol -> ADP + Glycerol 3-phosphate + H+ | cytosol | 2.7.1.30 | GQU_RS0224470 or WP_000136788.1 | -
glycerol-3-phosphate acyltransferase (C12:0) | Dodecanoyl-ACP (n-C12:0ACP) + Glycerol 3-phosphate -> 1-acyl-sn-glycerol 3-phosphate(2-) + acyl carrier protein | cytosol | 2.3.1.15 | (WP_001272796.1 or GQU_RS0225100) or (GQU_RS0219670 and GQU_RS0208230) | -
1-tetradecanoyl-sn-glycerol 3-phosphate O-acyltransferase (n-C12:0) | 1-acyl-sn-glycerol 3-phosphate(2-) + Dodecanoyl-ACP (n-C12:0ACP) -> acyl carrier protein + 1,2-didodecanoyl-sn-glycerol 3-phosphate | cytosol | 2.3.1.51 | WP_000965703.1 or GQU_RS0219490 | -
CDP-diacylglycerol synthetase (n-C12:0) | CTP + H+ + 1,2-didodecanoyl-sn-glycerol 3-phosphate -> CDP-1,2-didodecanoylglycerol + Diphosphate | cytosol | 2.7.7.41 | GQU_RS0202440 or WP_000922446.1 or GQU_RS0209880 | -
CDP-Diacylglycerol pyrophostatase (n-C12:0) | CDP-1,2-didodecanoylglycerol + H2O -> CMP + 2 H+ + 1,2-didodecanoyl-sn-glycerol 3-phosphate | cytosol | 3.6.1.26 | WP_000708998.1 or GQU_RS0224430 | -
Phosphatidylglycerol synthase (n-C12:0) | CDP-1,2-didodecanoylglycerol + Glycerol 3-phosphate -> CMP + H+ + Phosphatidylglycerophosphate (didodecanoyl, n-C12:0) | cytosol | 2.7.8.5 | WP_001160187.1 or GQU_RS0209875 or GQU_RS0213285 | -
phosphatidylglycerol phosphate phosphatase (n-C14:0) | H2O + Phosphatidylglycerophosphate (didodecanoyl, n-C12:0) -> Phosphatidylglycerol (didodecanoyl, n-C12:0) + phosphate | cytosol | 3.1.3.27 | (WP_000154044.1 or GQU_RS0203730) or (WP_001256538.1 or GQU_RS0209380) | -
Phosphatidylserine syntase (n-C12:0) | CDP-1,2-didodecanoylglycerol + L-serine -> CMP + H+ + phosphatidylserine (didodecanoyl, n-C12:0) | cytosol | 2.7.8.8 | GQU_RS0216850 | -
Phosphatidylserine decarboxylase (n-C12:0) | H+ + phosphatidylserine (didodecanoyl, n-C12:0) -> CO2 + phosphatidylethanolamine (didodecanoyl, n-C12:0) | cytosol | 4.1.1.65 | GQU_RS0200305 | -
Lysophospholipase L1 (2-acylglycerophosphotidate, n-C12:0) | 1-acyl-sn-glycerol 3-phosphate(2-) + H2O -> laurate + Glycerol 3-phosphate + H+ | cytosol | 3.1.1.5 | GQU_RS0223955 or WP_000487654.1 | -
glycerol-3-phosphate acyltransferase (C14:0) | Glycerol 3-phosphate + Myristoyl-ACP (n-C14:0ACP) -> 1-tetradecanoyl-sn-glycerol 3-phosphate + acyl carrier protein | cytosol | 2.3.1.15 | (WP_001272796.1 or GQU_RS0225100) or (GQU_RS0208230 and GQU_RS0219670) | -
1-tetradecanoyl-sn-glycerol 3-phosphate O-acyltransferase (n-C14:0) | 1-tetradecanoyl-sn-glycerol 3-phosphate + Myristoyl-ACP (n-C14:0ACP) -> acyl carrier protein + 1,2-ditetradecanoyl-sn-glycerol 3-phosphate | cytosol | 2.3.1.51 | WP_000965703.1 or GQU_RS0219490 | -
Lysophospholipase L1 (2-acylglycerophosphotidate, n-C14:0) | 1-tetradecanoyl-sn-glycerol 3-phosphate + H2O -> Glycerol 3-phosphate + H+ + tetradecanoate (n-C14:0) | cytosol | 3.1.1.5 | WP_000487654.1 or GQU_RS0223955 | -
glycerol-3-phosphate acyltransferase (C14:1) | Glycerol 3-phosphate + cis-tetradec-7-enoyl-[acyl-carrier protein] (n-C14:1) -> 1-tetradec-7-enoyl-sn-glycerol 3-phosphate + acyl carrier protein | cytosol | 2.3.1.15 | (GQU_RS0225100 or WP_001272796.1) or (GQU_RS0219670 and GQU_RS0208230) | -
1-tetradec-7-enoyl-sn-glycerol 3-phosphate O-acyltransferase (n-C14:1) | 1-tetradec-7-enoyl-sn-glycerol 3-phosphate + cis-tetradec-7-enoyl-[acyl-carrier protein] (n-C14:1) -> acyl carrier protein + 1,2-ditetradec-7-enoyl-sn-glycerol 3-phosphate | cytosol | 2.3.1.51 | GQU_RS0219490 or WP_000965703.1 | -
CDP-diacylglycerol synthetase (n-C14:1) | CTP + H+ + 1,2-ditetradec-7-enoyl-sn-glycerol 3-phosphate -> CDP-1,2-ditetradec-7-enoylglycerol + Diphosphate | cytosol | 2.7.7.41 | GQU_RS0202440 or WP_000922446.1 or GQU_RS0209880 | -
CDP-Diacylglycerol pyrophostatase (n-C14:1) | CDP-1,2-ditetradec-7-enoylglycerol + H2O -> CMP + 2 H+ + 1,2-ditetradec-7-enoyl-sn-glycerol 3-phosphate | cytosol | 3.6.1.26 | GQU_RS0224430 or WP_000708998.1 | -
Phosphatidylglycerol synthase (n-C14:1) | CDP-1,2-ditetradec-7-enoylglycerol + Glycerol 3-phosphate -> CMP + H+ + Phosphatidylglycerophosphate (ditetradec-7-enoyl, n-C14:1) | cytosol | 2.7.8.5 | GQU_RS0213285 or GQU_RS0209875 or WP_001160187.1 | -
phosphatidylglycerol phosphate phosphatase (n-C14:1) | H2O + Phosphatidylglycerophosphate (ditetradec-7-enoyl, n-C14:1) -> Phosphatidylglycerol (ditetradec-7-enoyl, n-C14:1) + phosphate | cytosol | 3.1.3.27 | (GQU_RS0203730 or WP_000154044.1) or (GQU_RS0209380 or WP_001256538.1) | -
Phosphatidylserine syntase (n-C14:1) | CDP-1,2-ditetradec-7-enoylglycerol + L-serine -> CMP + H+ + phosphatidylserine (ditetradec-7-enoyl, n-C14:1) | cytosol | 2.7.8.8 | GQU_RS0216850 | -
Phosphatidylserine decarboxylase (n-C14:1) | H+ + phosphatidylserine (ditetradec-7-enoyl, n-C14:1) -> CO2 + phosphatidylethanolamine (ditetradec-7-enoyl, n-C14:1) | cytosol | 4.1.1.65 | GQU_RS0200305 | -
Lysophospholipase L1 (2-acylglycerophosphotidate, n-C14:1) | 1-tetradec-7-enoyl-sn-glycerol 3-phosphate + H2O -> Glycerol 3-phosphate + H+ + tetradecenoate (n-C14:1) | cytosol | 3.1.1.5 | WP_000487654.1 or GQU_RS0223955 | -
glycerol-3-phosphate acyltransferase (C16:0) | Glycerol 3-phosphate + Palmitoyl-ACP (n-C16:0ACP) -> 1-hexadecanoyl-sn-glycerol 3-phosphate + acyl carrier protein | cytosol | 2.3.1.15 | (WP_001272796.1 or GQU_RS0225100) or (GQU_RS0208230 and GQU_RS0219670) | -
palmitoyl-1-acylglycerol-3-phosphate O-acyltransferase | 1-hexadecanoyl-sn-glycerol 3-phosphate + Palmitoyl-CoA (n-C16:0CoA) -> CoA + 1,2-dihexadecanoyl-sn-glycerol 3-phosphate | cytosol | 2.3.1.51 | GQU_RS0219490 or WP_000965703.1 | -
CDP-diacylglycerol synthetase (n-C16:0) | CTP + H+ + 1,2-dihexadecanoyl-sn-glycerol 3-phosphate -> CDP-1,2-dihexadecanoylglycerol + Diphosphate | cytosol | 2.7.7.41 | GQU_RS0202440 or GQU_RS0209880 or WP_000922446.1 | -
CDP-Diacylglycerol pyrophostatase (n-C16:0) | CDP-1,2-dihexadecanoylglycerol + H2O -> CMP + 2 H+ + 1,2-dihexadecanoyl-sn-glycerol 3-phosphate | cytosol | 3.6.1.26 | GQU_RS0224430 or WP_000708998.1 | -
Phosphatidylglycerol synthase (n-C16:0) | CDP-1,2-dihexadecanoylglycerol + Glycerol 3-phosphate -> CMP + H+ + Phosphatidylglycerophosphate (dihexadecanoyl, n-C16:0) | cytosol | 2.7.8.5 | WP_001160187.1 or GQU_RS0209875 or GQU_RS0213285 | -
phosphatidylglycerol phosphate phosphatase (n-C16:0) | H2O + Phosphatidylglycerophosphate (dihexadecanoyl, n-C16:0) -> Phosphatidylglycerol (dihexadecanoyl, n-C16:0) + phosphate | cytosol | 3.1.3.27 | (GQU_RS0203730 or WP_000154044.1) or (WP_001256538.1 or GQU_RS0209380) | -
Phosphatidylserine syntase (n-C16:0) | CDP-1,2-dihexadecanoylglycerol + L-serine -> CMP + H+ + phosphatidylserine (dihexadecanoyl, n-C16:0) | cytosol | 2.7.8.8 | GQU_RS0216850 | -
Phosphatidylserine decarboxylase (n-C16:0) | H+ + phosphatidylserine (dihexadecanoyl, n-C16:0) -> CO2 + phosphatidylethanolamine (dihexadecanoyl, n-C16:0) | cytosol | 4.1.1.65 | GQU_RS0200305 | -
1-hexadecanoyl-sn-glycerol 3-phosphate O-acyltransferase (n-C16:0) | 1-hexadecanoyl-sn-glycerol 3-phosphate + Palmitoyl-ACP (n-C16:0ACP) -> acyl carrier protein + 1,2-dihexadecanoyl-sn-glycerol 3-phosphate | cytosol | 2.3.1.51 | GQU_RS0219490 or WP_000965703.1 | -
Lysophospholipase L1 (2-acylglycerophosphotidate, n-C16:0) | 1-hexadecanoyl-sn-glycerol 3-phosphate + H2O -> Glycerol 3-phosphate + H+ + Hexadecanoate (n-C16:0) | cytosol | 3.1.1.5 | WP_000487654.1 or GQU_RS0223955 | -
glycerol-3-phosphate acyltransferase (C16:1) | Glycerol 3-phosphate + cis-hexadec-9-enoyl-[acyl-carrier protein] (n-C16:1) -> 1-hexadec-9-enoyl-sn-glycerol 3-phosphate + acyl carrier protein | cytosol | 2.3.1.15 | (WP_001272796.1 or GQU_RS0225100) or (GQU_RS0208230 and GQU_RS0219670) | -
1-hexadec-7-enoyl-sn-glycerol 3-phosphate O-acyltransferase (n-C16:1) | 1-hexadec-9-enoyl-sn-glycerol 3-phosphate + cis-hexadec-9-enoyl-[acyl-carrier protein] (n-C16:1) -> acyl carrier protein + 1,2-dihexadec-9-enoyl-sn-glycerol 3-phosphate | cytosol | 2.3.1.51 | GQU_RS0219490 or WP_000965703.1 | -
CDP-diacylglycerol synthetase (n-C16:1) | CTP + H+ + 1,2-dihexadec-9-enoyl-sn-glycerol 3-phosphate -> CDP-1,2-dihexadec-9-enoylglycerol + Diphosphate | cytosol | 2.7.7.41 | GQU_RS0202440 or WP_000922446.1 or GQU_RS0209880 | -
CDP-Diacylglycerol pyrophostatase (n-C16:1) | CDP-1,2-dihexadec-9-enoylglycerol + H2O -> CMP + 2 H+ + 1,2-dihexadec-9-enoyl-sn-glycerol 3-phosphate | cytosol | 3.6.1.26 | GQU_RS0224430 or WP_000708998.1 | -
Phosphatidylglycerol synthase (n-C16:1) | CDP-1,2-dihexadec-9-enoylglycerol + Glycerol 3-phosphate -> CMP + H+ + Phosphatidylglycerophosphate (dihexadec-9-enoyl, n-C16:1) | cytosol | 2.7.8.5 | GQU_RS0209875 or WP_001160187.1 or GQU_RS0213285 | -
phosphatidylglycerol phosphate phosphatase (n-C16:1) | H2O + Phosphatidylglycerophosphate (dihexadec-9-enoyl, n-C16:1) -> Phosphatidylglycerol (dihexadec-9-enoyl, n-C16:1) + phosphate | cytosol | 3.1.3.27 | (WP_000154044.1 or GQU_RS0203730) or (WP_001256538.1 or GQU_RS0209380) | -
Phosphatidylserine syntase (n-C16:1) | CDP-1,2-dihexadec-9-enoylglycerol + L-serine -> CMP + H+ + phosphatidylserine (dihexadec-9-enoyl, n-C16:1) | cytosol | 2.7.8.8 | GQU_RS0216850 | -
Phosphatidylserine decarboxylase (n-C16:1) | H+ + phosphatidylserine (dihexadec-9-enoyl, n-C16:1) -> CO2 + phosphatidylethanolamine (dihexadec-9enoyl, n-C16:1) | cytosol | 4.1.1.65 | GQU_RS0200305 | -
Lysophospholipase L1 (2-acylglycerophosphotidate, n-C16:1) | 1-hexadec-9-enoyl-sn-glycerol 3-phosphate + H2O -> Glycerol 3-phosphate + H+ + Hexadecenoate (n-C16:1) | cytosol | 3.1.1.5 | WP_000487654.1 or GQU_RS0223955 | -
glycerol-3-phosphate acyltransferase (C18:0) | Glycerol 3-phosphate + Octadecanoyl-ACP (n-C18:0ACP) -> 1-octadecanoyl-sn-glycerol 3-phosphate + acyl carrier protein | cytosol | 2.3.1.15 | (WP_001272796.1 or GQU_RS0225100) or (GQU_RS0208230 and GQU_RS0219670) | -
stearoyl-1-acylglycerol-3-phosphate O-acyltransferase | 1-octadecanoyl-sn-glycerol 3-phosphate + Stearoyl-CoA (n-C18:0CoA) -> CoA + 1,2-dioctadecanoyl-sn-glycerol 3-phosphate | cytosol | 2.3.1.51 | WP_000965703.1 or GQU_RS0219490 | -
CDP-diacylglycerol synthetase (n-C18:0) | CTP + H+ + 1,2-dioctadecanoyl-sn-glycerol 3-phosphate -> CDP-1,2-dioctadecanoylglycerol + Diphosphate | cytosol | 2.7.7.41 | GQU_RS0202440 or WP_000922446.1 or GQU_RS0209880 | -
CDP-Diacylglycerol pyrophostatase (n-C18:0) | CDP-1,2-dioctadecanoylglycerol + H2O -> CMP + 2 H+ + 1,2-dioctadecanoyl-sn-glycerol 3-phosphate | cytosol | 3.6.1.26 | GQU_RS0224430 or WP_000708998.1 | -
Phosphatidylglycerol synthase (n-C18:0) | CDP-1,2-dioctadecanoylglycerol + Glycerol 3-phosphate -> CMP + H+ + Phosphatidylglycerophosphate (dioctadecanoyl, n-C18:0) | cytosol | 2.7.8.5 | GQU_RS0209875 or WP_001160187.1 or GQU_RS0213285 | -
phosphatidylglycerol phosphate phosphatase (n-C18:0) | H2O + Phosphatidylglycerophosphate (dioctadecanoyl, n-C18:0) -> Phosphatidylglycerol (dioctadecanoyl, n-C18:0) + phosphate | cytosol | 3.1.3.27 | (WP_000154044.1 or GQU_RS0203730) or (WP_001256538.1 or GQU_RS0209380) | -
Phosphatidylserine syntase (n-C18:0) | CDP-1,2-dioctadecanoylglycerol + L-serine -> CMP + H+ + phosphatidylserine (dioctadecanoyl, n-C18:0) | cytosol | 2.7.8.8 | GQU_RS0216850 | -
Phosphatidylserine decarboxylase (n-C18:0) | H+ + phosphatidylserine (dioctadecanoyl, n-C18:0) -> CO2 + phosphatidylethanolamine (dioctadecanoyl, n-C18:0) | cytosol | 4.1.1.65 | GQU_RS0200305 | -
1-octadecanoyl-sn-glycerol 3-phosphate O-acyltransferase (n-C18:0) | 1-octadecanoyl-sn-glycerol 3-phosphate + Octadecanoyl-ACP (n-C18:0ACP) -> acyl carrier protein + 1,2-dioctadecanoyl-sn-glycerol 3-phosphate | cytosol | 2.3.1.51 | GQU_RS0219490 or WP_000965703.1 | -
Lysophospholipase L1 (2-acylglycerophosphotidate, n-C18:0) | 1-octadecanoyl-sn-glycerol 3-phosphate + H2O -> Glycerol 3-phosphate + H+ + octadecanoate (n-C18:0) | cytosol | 3.1.1.5 | GQU_RS0223955 or WP_000487654.1 | -
glycerol-3-phosphate acyltransferase (C18:1) | Glycerol 3-phosphate + cis-octadec-11-enoyl-[acyl-carrier protein] (n-C18:1) -> 1-octadec-11-enoyl-sn-glycerol 3-phosphate + acyl carrier protein | cytosol | 2.3.1.15 | (GQU_RS0225100 or WP_001272796.1) or (GQU_RS0208230 and GQU_RS0219670) | -
1-octadec-7-enoyl-sn-glycerol 3-phosphate O-acyltransferase (n-C18:1) | 1-octadec-11-enoyl-sn-glycerol 3-phosphate + cis-octadec-11-enoyl-[acyl-carrier protein] (n-C18:1) -> acyl carrier protein + 1,2-dioctadec-11-enoyl-sn-glycerol 3-phosphate | cytosol | 2.3.1.51 | WP_000965703.1 or GQU_RS0219490 | -
CDP-diacylglycerol synthetase (n-C18:1) | CTP + H+ + 1,2-dioctadec-11-enoyl-sn-glycerol 3-phosphate -> CDP-1,2-dioctadec-11-enoylglycerol + Diphosphate | cytosol | 2.7.7.41 | GQU_RS0202440 or WP_000922446.1 or GQU_RS0209880 | -
CDP-Diacylglycerol pyrophostatase (n-C18:1) | CDP-1,2-dioctadec-11-enoylglycerol + H2O -> CMP + 2 H+ + 1,2-dioctadec-11-enoyl-sn-glycerol 3-phosphate | cytosol | 3.6.1.26 | GQU_RS0224430 or WP_000708998.1 | -
Phosphatidylglycerol synthase (n-C18:1) | CDP-1,2-dioctadec-11-enoylglycerol + Glycerol 3-phosphate -> CMP + H+ + Phosphatidylglycerophosphate (dioctadec-11-enoyl, n-C18:1) | cytosol | 2.7.8.5 | GQU_RS0209875 or WP_001160187.1 or GQU_RS0213285 | -
phosphatidylglycerol phosphate phosphatase (n-C18:1) | H2O + Phosphatidylglycerophosphate (dioctadec-11-enoyl, n-C18:1) -> Phosphatidylglycerol (dioctadec-11-enoyl, n-C18:1) + phosphate | cytosol | 3.1.3.27 | (GQU_RS0203730 or WP_000154044.1) or (GQU_RS0209380 or WP_001256538.1) | -
Phosphatidylserine syntase (n-C18:1) | CDP-1,2-dioctadec-11-enoylglycerol + L-serine -> CMP + H+ + phosphatidylserine (dioctadec-11-enoyl, n-C18:1) | cytosol | 2.7.8.8 | GQU_RS0216850 | -
Phosphatidylserine decarboxylase (n-C18:1) | H+ + phosphatidylserine (dioctadec-11-enoyl, n-C18:1) -> CO2 + phosphatidylethanolamine (dioctadec-11-enoyl, n-C18:1) | cytosol | 4.1.1.65 | GQU_RS0200305 | -
Lysophospholipase L1 (2-acylglycerophosphotidate, n-C18:1) | 1-octadec-11-enoyl-sn-glycerol 3-phosphate + H2O -> Glycerol 3-phosphate + H+ + octadecenoate (n-C18:1) | cytosol | 3.1.1.5 | WP_000487654.1 or GQU_RS0223955 | -
anteisopentadecanoyl-glycerol-3-phosphate O-acyltransferase | fa4coa,Anteiso-C15:0 CoA Anteisopentadecanoyl-CoA + Glycerol 3-phosphate + H+ -> 1-anteisopentadecanoyl-sn-glycerol 3-phosphate (12-methyl-tetradecanoyl, anteiso-C15) + CoA | cytosol | 2.3.1.15 | (WP_001272796.1 or GQU_RS0225100) or (GQU_RS0208230 and GQU_RS0219670) | -
anteisopentadecanoyl-1-acylglycerol-3-phosphate O-acyltransferase | 1-anteisopentadecanoyl-sn-glycerol 3-phosphate (12-methyl-tetradecanoyl, anteiso-C15) + fa4coa,Anteiso-C15:0 CoA Anteisopentadecanoyl-CoA -> CoA + H+ + 1,2-dianteisopentadecanoyl-sn-glycerol 3-phosphate (12-methyl-tetradecanoyl, anteiso-C15) | cytosol | 2.3.1.51 | GQU_RS0219490 or WP_000965703.1 | -
anteisopentadecanoyl-phosphatidate cytidylyltransferase | CTP + H+ + 1,2-dianteisopentadecanoyl-sn-glycerol 3-phosphate (12-methyl-tetradecanoyl, anteiso-C15) -> CDP-1,2-dianteisopentadecanoylglycerol (12-methyl-tetradecanoyl, anteiso-C15) + Diphosphate | cytosol | 2.7.7.41 | GQU_RS0202440 or WP_000922446.1 or GQU_RS0209880 | -
anteisopentadecanoyl-CDPdiacylglycerolsn-glycerol-3-phosphate 3-phosphatidyltransferase | CDP-1,2-dianteisopentadecanoylglycerol (12-methyl-tetradecanoyl, anteiso-C15) + Glycerol 3-phosphate -> CMP + H+ + Phosphatidylglycerophosphate (12-methyl-tetradecanoyl, anteiso-C15) | cytosol | 2.7.8.5 | WP_001160187.1 or GQU_RS0209875 or GQU_RS0213285 | -
anteisopentadecanoyl-Phosphatidylglycerophosphate phosphohydrolase | H2O + Phosphatidylglycerophosphate (12-methyl-tetradecanoyl, anteiso-C15) -> Phosphatidylglycerol (12-methyl-tetradecanoyl, anteiso-C15) + phosphate | cytosol | 3.1.3.27 | (WP_000154044.1 or GQU_RS0203730) or (WP_001256538.1 or GQU_RS0209380) | -
anteisopentadecanoyl-CDPdiacylglycerol-serine O-phosphatidyltransferase | CDP-1,2-dianteisopentadecanoylglycerol (12-methyl-tetradecanoyl, anteiso-C15) + L-serine -> CMP + H+ + Phosphatidylserine (12-methyl-tetradecanoyl, anteiso-C15) | cytosol | 2.7.8.8 | GQU_RS0216850 | -
anteisopentadecanoyl-phosphatidylserine decarboxylase | H+ + Phosphatidylserine (12-methyl-tetradecanoyl, anteiso-C15) -> CO2 + Phosphatidylethanolamine (12-methyl-tetradecanoyl, anteiso-C15) | cytosol | 4.1.1.65 | GQU_RS0200305 | -
anteisoheptadecanoyl-glycerol-3-phosphate O-acyltransferase | fa12coa,Anteiso-C17:0 CoA Anteisoheptadecanoyl-CoA + Glycerol 3-phosphate -> 1-anteisoheptadecanoyl-sn-glycerol 3-phosphate (14-methyl-hexadecanoyl, anteiso-C17) + CoA | cytosol | 2.3.1.15 | (GQU_RS0225100 or WP_001272796.1) or (GQU_RS0208230 and GQU_RS0219670) | -
anteisoheptadecanoyl-1-acylglycerol-3-phosphate O-acyltransferase | 1-anteisoheptadecanoyl-sn-glycerol 3-phosphate (14-methyl-hexadecanoyl, anteiso-C17) + fa12coa,Anteiso-C17:0 CoA Anteisoheptadecanoyl-CoA -> CoA + 1,2-dianteisoheptadecanoyl-sn-glycerol 3-phosphate (14-methyl-hexadecanoyl, anteiso-C17) | cytosol | 2.3.1.51 | GQU_RS0219490 or WP_000965703.1 | -
anteisoheptadecanoyl-phosphatidate cytidylyltransferase | CTP + H+ + 1,2-dianteisoheptadecanoyl-sn-glycerol 3-phosphate (14-methyl-hexadecanoyl, anteiso-C17) -> CDP-1,2-dianteisoheptadecanoylglycerol (14-methyl-hexadecanoyl, anteiso-C17) + Diphosphate | cytosol | 2.7.7.41 | GQU_RS0209880 or WP_000922446.1 or GQU_RS0202440 | -
anteisoheptadecanoyl-CDPdiacylglycerolsn-glycerol-3-phosphate 3-phosphatidyltransferase | CDP-1,2-dianteisoheptadecanoylglycerol (14-methyl-hexadecanoyl, anteiso-C17) + Glycerol 3-phosphate -> CMP + H+ + Phosphatidylglycerophosphate (14-methyl-hexadecanoyl, anteiso-C17) | cytosol | 2.7.8.5 | WP_001160187.1 or GQU_RS0209875 or GQU_RS0213285 | -
anteisoheptadecanoyl-Phosphatidylglycerophosphate phosphohydrolase | H2O + Phosphatidylglycerophosphate (14-methyl-hexadecanoyl, anteiso-C17) -> Phosphatidylglycerol (14-methyl-hexadecanoyl, anteiso-C17) + phosphate | cytosol | 3.1.3.27 | (GQU_RS0203730 or WP_000154044.1) or (WP_001256538.1 or GQU_RS0209380) | -
anteisoheptadecanoyl-CDPdiacylglycerol-serine O-phosphatidyltransferase | CDP-1,2-dianteisoheptadecanoylglycerol (14-methyl-hexadecanoyl, anteiso-C17) + L-serine -> CMP + H+ + Phosphatidylserine (14-methyl-hexadecanoyl, anteiso-C17) | cytosol | 2.7.8.8 | GQU_RS0216850 | -